One subsystem of EMBL GEMs Arcanobacterium haemolyticum DSM 20595, a genome-scale metabolic model of Arcanobacterium haemolyticum DSM 20595: 14 reactions and 10 genes.
The model file names no subsystems; reactions are grouped by the subsystem or pathway that their identifiers have in BiGG, VMH, KEGG or MetaCyc, so a group may be only a fragment of its pathway.

- H2O + Two disacharide linked murein units, pentapeptide crosslinked tetrapeptide (A2pm->D-ala) (middle of chain) => Two linked disacharide pentapeptide and tetrapeptide murein units (uncrosslinked, middle of chain) in the periplasm. Murein D,D-endopeptidase (murein5px4p) (periplasm), encoded by WP_013169504.1.
- H2O + Three disacharide linked murein units (tetrapeptide crosslinked tetrapeptide (A2pm->D-ala) & tetrapeptide corsslinked tetrapeptide (A2pm->D-ala)) (middle of chain) => Three disacharide linked murein units (tetrapeptide crosslinked tetrapeptide (A2pm->D-ala), one uncrosslinked tetrapaptide) (middle of chain) in the periplasm. Murein D,D-endopeptidase (murein4px4px4p) (periplasm), encoded by WP_013169504.1.
- Three disacharide linked murein units (tetrapeptide crosslinked tetrapeptide (A2pm->D-ala), one uncrosslinked tetrapaptide) (middle of chain) => N-Acetyl-D-glucosamine(anhydrous)N-Acetylmuramyl-tetrapeptide + Two disacharide linked murein units, tetrapeptide corsslinked tetrapeptide (A2pm->D-ala) (middle of chain) in the periplasm. Murein lytic transglycosylase (murein4px4p4p) (periplasm), encoded by WP_013170862.1 or WP_081440757.1.
- N-Acetyl-D-glucosamine(anhydrous)N-Acetylmuramyl-tetrapeptide + H2O => L-alanine-D-glutamate-meso-2,6-diaminoheptanedioate-D-alanine + N-Acetyl-D-glucosamine(anhydrous)N-Acetylmuramic acid in the periplasm. N-Acetyl-D-glucosamine(anhydrous)N-Acetylmuramyl-tetrapeptide amidase (periplasm), encoded by WP_081440747.1.
- ATP [cytosol] + H2O [cytosol] + L-alanine-D-glutamate-meso-2,6-diaminoheptanedioate-D-alanine [periplasm] => L-alanine-D-glutamate-meso-2,6-diaminoheptanedioate-D-alanine [cytosol] + ADP [cytosol] + H+ [cytosol] + Phosphate [cytosol]. Tetrapeptide (LalaDgluMdapDala) transport via ABC system (periplasm), encoded by WP_013169319.1 and WP_013170178.1 and WP_013170179.1 and WP_013170633.1 and WP_013170636.1.
- L-alanine-D-glutamate-meso-2,6-diaminoheptanedioate-D-alanine + H2O => L-alanine-D-glutamate-meso-2,6-diaminoheptanedioate + D-Alanine in the cytosol. Tetrapeptide L,D-carboxypeptidase, no gene assigned.
- L-alanine-D-glutamate-meso-2,6-diaminoheptanedioate + ATP + UDP-N-acetylmuramate => ADP + H+ + Phosphate + UDP-N-acetylmuramoyl-L-alanyl-D-gamma-glutamyl-meso-2,6-diaminopimelate in the cytosol. UDP-N-acetylmuramate:L-alanyl-gamma-D-glutamyl-meso-diaminopimelate ligase, no gene assigned.
- H2O + Two disacharide linked murein units, tetrapeptide corsslinked tetrapeptide (A2pm->D-ala) (middle of chain) => Two linked disacharide tetrapeptide murein units (uncrosslinked, middle of chain) in the periplasm. Murein D,D-endopeptidase (murein4px4p) (periplasm), encoded by WP_013169504.1.
- Two linked disacharide tetrapeptide murein units (uncrosslinked, middle of chain) => 2 N-Acetyl-D-glucosamine(anhydrous)N-Acetylmuramyl-tetrapeptide in the periplasm. Murein lytic transglycosylase (murein4p4p) (periplasm), encoded by WP_013170862.1 or WP_081440757.1.
- H2O + Two disacharide linked murein units, pentapeptide corsslinked tripeptide (A2pm->A2pm) (middle of chain) => Two linked disacharide pentapeptide and tripeptide murein units (uncrosslinked, middle of chain) in the periplasm. Murein L,D-endopeptidase (murein5px3p) (periplasm), encoded by WP_081440785.1.
- Two linked disacharide tetrapeptide and tripeptide murein units (uncrosslinked, middle of chain) => N-Acetyl-D-glucosamine(anhydrous)N-Acetylmuramyl-tripeptide + N-Acetyl-D-glucosamine(anhydrous)N-Acetylmuramyl-tetrapeptide in the periplasm. Murein lytic transglycosylase (murein4p3p) (periplasm), encoded by WP_013170862.1 or WP_081440757.1.
- N-Acetyl-D-glucosamine(anhydrous)N-Acetylmuramyl-tripeptide + H2O => L-alanine-D-glutamate-meso-2,6-diaminoheptanedioate + N-Acetyl-D-glucosamine(anhydrous)N-Acetylmuramic acid in the periplasm. N-Acetyl-D-glucosamine(anhydrous)N-Acetylmuramyl-tripeptide amidase (periplasm), encoded by WP_081440747.1.
- ATP [cytosol] + H2O [cytosol] + L-alanine-D-glutamate-meso-2,6-diaminoheptanedioate [periplasm] => L-alanine-D-glutamate-meso-2,6-diaminoheptanedioate [cytosol] + ADP [cytosol] + H+ [cytosol] + Phosphate [cytosol]. Tripeptide (LalaDgluMdap) transport via ABC system (periplasm), encoded by WP_013169319.1 and WP_013170178.1 and WP_013170179.1 and WP_013170633.1 and WP_013170636.1.
- Two linked disacharide tripeptide murein units (uncrosslinked, middle of chain) => 2 N-Acetyl-D-glucosamine(anhydrous)N-Acetylmuramyl-tripeptide in the periplasm. Murein lytic transglycosylase (murein3p3p) (periplasm), encoded by WP_013170862.1 or WP_081440757.1.

Genes: WP_013169319.1, WP_013170178.1, WP_013170179.1, WP_013170633.1, WP_013170636.1, WP_081440747.1, WP_013169504.1, WP_081440785.1, WP_013170862.1, WP_081440757.1

Subsystem: Murein Recycling